Alanine and aspartate metabolism in Acinetobacter baumannii Naval 21
Subsystem of AGORA2 Acinetobacter baumannii Naval 21, a genome-scale metabolic model of Acinetobacter baumannii Naval 21, version 2.01. It holds 10 reactions and 19 genes.

reaction | equation | compartment | EC | gene rule | PMID
ALAR: Alanine Racemase | L-alanine <-> D-alanine | cytosol | 5.1.1.1 | 903923.3.606.peg or 903923.3.3735.peg | -
ALAALA: D-alanine--D-alanine ligase (EC 6.3.2.4) | 2 D-alanine + ATP -> ADP + D-Alanyl-D-alanine + proton + hydrogenphosphate | cytosol | 6.3.2.4 | - | -
DAAD: D-Amino acid dehydrogenase | D-alanine + Flavin adenine dinucleotide oxidized + Water -> Flavin adenine dinucleotide reduced + Ammonium + Pyruvate | cytosol | 1.4.99.1 | ACINNAV21_RS09270 or ACINNAV21_RS22940 | -
L_ALAOPAT: ala-L[c]:3-oxopropanoate aminotransferase | 2-methyl-3-oxopropanoate + L-alanine <-> (S)-3-aminoisobutyric acid + Pyruvate | cytosol | 2.6.1.18 | ACINNAV21_RS08145 | -
ARGSL: Argininosuccinate Lyase | N(omega)-(L-Arginino)succinate <-> L-arginine + Fumarate | cytosol | 4.3.2.1 | 903923.3.2164_26.peg or 903923.3.31_25.peg | -
ARGSS: Argininosuccinate Synthase | L-aspartate + ATP + L-citrulline -> AMP + N(omega)-(L-Arginino)succinate + proton + Diphosphate | cytosol | 6.3.4.5 | 903923.3.386_23.peg | -
ASNS1: Asparagine Synthase (Glutamine-Hydrolysing) | L-aspartate + ATP + L-glutamine + Water -> AMP + L-asparagine + L-glutamate + proton + Diphosphate | cytosol | 6.3.5.4 | - | -
r0127: L-Asparagine Amidohydrolase / Cyanoamino Acid Metabolism / Nitrogen Metabolism Ec:3.5.1.1 Ec:3.5.1.38 | L-asparagine + Water -> L-aspartate + Ammonium | cytosol | 3.5.1.38 | 903923.3.3108_16.peg or 903923.3.3660_15.peg | -
ASPT: L-aspartase | L-aspartate -> Fumarate + Ammonium | cytosol | 4.3.1.1 | ACINNAV21_RS16765 | -
ASPTA: Aspartate Transaminase | 2-Oxoglutarate + L-aspartate <-> L-glutamate + Oxaloacetate | cytosol | 2.6.1.1 | 903923.3.1086.peg or 903923.3.1160.peg or 903923.3.180.peg or 903923.3.2217.peg or 903923.3.2846.peg or 903923.3.2861.peg or 903923.3.742.peg or 903923.3.922.peg | -

Genes: 903923.3.606.peg, 903923.3.3735.peg, 903923.3.2164_26.peg, 903923.3.31_25.peg, 903923.3.386_23.peg, ACINNAV21_RS16765, 903923.3.1086.peg, 903923.3.1160.peg, 903923.3.180.peg, 903923.3.2217.peg, 903923.3.2846.peg, 903923.3.2861.peg, 903923.3.742.peg, 903923.3.922.peg, ACINNAV21_RS09270, ACINNAV21_RS22940, ACINNAV21_RS08145, 903923.3.3108_16.peg, 903923.3.3660_15.peg